2702.98 (emmamglass/Gardnerella_Pangenome): Glycerolipid metabolism
Organism: Gardnerella vaginalis
5 reactions and 8 genes.
The model file names no subsystems; reactions are grouped by the subsystem or pathway that their identifiers have in BiGG, VMH, KEGG or MetaCyc, so a group may be only a fragment of its pathway.
The model names genes by KEGG entries, such as goq:ACH46_11765. These are probably homologs, not this organism's own genes.

reaction | equation | compartment | EC | gene rule | PMID
rxn00610_c: Sn-Glycerol-3-Phosphate Phosphohydrolase | Glycerol-3-phosphate + H2O => Glycerol + Phosphate | cytosol | 3.1.3.21 | goq:ACH46_11765 or gvh:HMPREF9231_0959 | -
rxn06850_c: Phosphatidylglycerol:Membrane-Derived-Oligosaccharide-D-Glucose Glycerophosphotransferase | Phosphatidylglycerol + Diglucosyl-diacylglycerol <=> Glycerophosphoglycoglycerolipid + 1,2-Diacyl-sn-glycerol | cytosol | 2.7.8.20 | ctet:BN906_02139 | -
rxn06219_c: UDPglucose:1,2-diacylglycerol 3-D-glucosyltransferase | 1,2-Diacyl-sn-glycerol + UDP-glucose <=> Glcbeta1->3acyl2Gro + UDP | cytosol | 2.4.1.157, 2.4.1.336 | gvg:HMPREF0421_20434 | -
rxn06139_c: ATP:1,2-diacylglycerol 3-phosphotransferase | ATP + 1,2-Diacyl-sn-glycerol <=> 1,2-diacyl-sn-glycerol 3-phosphate + ADP + H+ | cytosol | 2.7.1.107 | apr:Apre_0330 or bcat:BBCT_0352 | -
rxn06140_c: Acyl-Coa:1-Acyl-Sn-Glycerol-3-Phosphate 2-O-Acyltransferase | CoA + 2 H+ + 1,2-diacyl-sn-glycerol 3-phosphate <=> 1-Acyl-sn-glycerol 3-phosphate + Acyl-CoA | cytosol | 2.3.1.51 | aey:CDG81_06980 or gvg:HMPREF0421_20601 | -